Organism: Aeromonas media WS
Category: Metabolite Pathway / Metabolic
Propagated by homology from SMP0002039

## Description
The process of oleic acid B-oxidation starts with a 2-trans,5-cis-tetradecadienoyl-CoA that can be either be processed by an enoyl-CoA hydratase by interacting with a water molecules resulting in a 3-hydroxy-5-cis-tetradecenoyl-CoA, which can be oxidized in the fatty acid beta-oxidation. On the other hand 2-trans,5-cis-tetradecadienoyl-CoA can become a 3-trans,5-cis-tetradecadienoyl-CoA through a isomerase. This results interact with a water molecule through a acyl-CoA thioesterase resulting in a hydrogen ion, a coenzyme A and a 3,5-tetradecadienoate

Pathway: Oleic Acid Oxidation (SMP0460847)